KBase model GCF_000009745.1: Pentose phosphate pathway
Organism: Vibrio vulnificus YJ016
18 reactions and 24 genes.
The model file names no subsystems; reactions are grouped by the subsystem or pathway that their identifiers have in BiGG, VMH, KEGG or MetaCyc, so a group may be only a fragment of its pathway.

- GLCN -> H2O + 2-keto-3-deoxygluconate in the cytosol. D-gluconate hydro-lyase (2-dehydro-3-deoxy-D-gluconate-forming) (EC 4.2.1.140, 4.2.1.39), encoded by BJE04_RS22995. KEGG R01538.
- ATP + 2-keto-3-deoxygluconate <-> ADP + H+ + 2-Keto-3-deoxy-6-phosphogluconate in the cytosol. ATP:2-dehydro-3-deoxy-D-gluconate 6-phosphotransferase (EC 2.7.1.178, 2.7.1.45), encoded by BJE04_RS22155 and BJE04_RS23065 and BJE04_RS02905. KEGG R01541.
- 2-Keto-3-deoxy-6-phosphogluconate <-> Pyruvate + Glyceraldehyde3-phosphate in the cytosol. 2-dehydro-3-deoxy-D-gluconate-6-phosphate D-glyceraldehyde-3-phosphate-lyase (EC 4.1.2.-, 4.1.2.14), encoded by BJE04_RS02910 and BJE04_RS00600 and BJE04_RS22150 and BJE04_RS23070. KEGG R05605.
- Glyceraldehyde3-phosphate + Sedoheptulose7-phosphate <-> D-fructose-6-phosphate + D-Erythrose4-phosphate in the cytosol. sedoheptulose-7-phosphate:D-glyceraldehyde-3-phosphate glyceronetransferase (EC 2.2.1.2), encoded by BJE04_RS20855. KEGG R08575.
- deoxyribose-5-phosphate <-> Acetaldehyde + Glyceraldehyde3-phosphate in the cytosol. 2-deoxy-D-ribose-5-phosphate acetaldehyde-lyase (D-glyceraldehyde-3-phosphate-forming) (EC 4.1.2.4), encoded by BJE04_RS12760 and BJE04_RS02780. KEGG R01066.
- Glyceraldehyde3-phosphate + Sedoheptulose7-phosphate <-> ribose-5-phosphate + D-Xylulose5-phosphate in the cytosol. Sedoheptulose-7-phosphate:D-glyceraldehyde-3-phosphate glycolaldehyde transferase (EC 2.2.1.1), encoded by BJE04_RS13655 and BJE04_RS20860. KEGG R01641.
- ribose-5-phosphate <-> D-Ribulose5-phosphate in the cytosol. D-ribose-5-phosphate aldose-ketose-isomerase (EC 5.3.1.6), encoded by BJE04_RS13605. KEGG R01056.
- D-Ribulose5-phosphate <-> D-Xylulose5-phosphate in the cytosol. D-Ribulose-5-phosphate 3-epimerase (EC 5.1.3.1), encoded by BJE04_RS14370. KEGG R01529.
- ATP + D-Ribose <-> ADP + H+ + ribose-5-phosphate in the cytosol. ATP:D-ribose 5-phosphotransferase (EC 2.7.1.15), encoded by BJE04_RS02785 and BJE04_RS18490. KEGG R01051.
- ATP + ribose-5-phosphate <-> AMP + H+ + PRPP in the cytosol. ATP:D-ribose-5-phosphate diphosphotransferase (EC 2.7.6.1), encoded by BJE04_RS04730. KEGG R01049.
- Ribose 1-phosphate <-> ribose-5-phosphate in the cytosol. D-Ribose 1,5-phosphomutase (EC 5.4.2.2, 5.4.2.7), encoded by BJE04_RS12750. KEGG R01057.
- deoxyribose-1-phosphate <-> deoxyribose-5-phosphate in the cytosol. 2-Deoxy-D-ribose 1-phosphate 1,5-phosphomutase (EC 5.4.2.7), encoded by BJE04_RS12750. KEGG R02749.
- ADP + H+ + deoxyribose-5-phosphate <-> ATP + Thyminose in the cytosol. Deoxyribokinase (EC 2.7.1.15), encoded by BJE04_RS02785 and BJE04_RS18490. KEGG R02750.
- ATP + GLCN <-> ADP + H+ + 6-Phospho-D-gluconate in the cytosol. ATP:D-Gluconate 6-phosphotransferase (EC 2.7.1.12), encoded by BJE04_RS00590. KEGG R01737.
- 6-Phospho-D-gluconate -> H2O + 2-Keto-3-deoxy-6-phosphogluconate in the cytosol. 6-Phospho-D-gluconate hydro-lyase(2-dehydro-3-deoxy-6-phospho-D-gluconate-forming) (EC 4.2.1.12), encoded by BJE04_RS00585. KEGG R02036.
- NADP + 6-Phospho-D-gluconate -> NADPH + CO2 + D-Ribulose5-phosphate in the cytosol. 6-Phospho-D-gluconate:NADP+ 2-oxidoreductase (decarboxylating) (EC 1.1.1.351, 1.1.1.44), encoded by BJE04_RS07965. KEGG R01528.
- NADP + beta-D-Glucose 6-phosphate <-> NADPH + H+ + 6-phospho-D-glucono-1-5-lactone in the cytosol. beta-D-Glucose-6-phosphate:NADP+ 1-oxoreductase (EC 1.1.1.49), encoded by BJE04_RS07955. KEGG R02736.
- H2O + 6-phospho-D-glucono-1-5-lactone -> H+ + 6-Phospho-D-gluconate in the cytosol. 6-Phospho-D-glucono-1,5-lactone lactonohydrolase (EC 3.1.1.31), encoded by BJE04_RS07960. KEGG R02035.